Reactions with no subsystem in an organism or community that the file does not name (part 84 of 85)
Subsystem of model_EMatrix_LB_no_low (opencobra/cobratoolbox), a genome-scale metabolic model of an organism or community that the file does not name. It holds 12155 reactions.

11892. tl_term_b3984_13_rib_RF2_1
   13 RF2_mono + 13 RF3_mono.GDP + 13 Rrf_mono + rib_70_elo2_b3984_13_cplx <-> tl_term_b3984_13_rib_cplx2

11893. tl_term_b3984_13_rib_RF2_2
   13 GTP C10H12N5O14P3 + 26 H2O + tl_term_b3984_13_rib_cplx2 -> 13 EF-G.GDP + 13 EF-Tu.GDP + 13 RF2_mono_inact + 13 RF3_mono.GDP_inact + 13 Rrf_mono_inact + 13 asn1_tRNA + 13 b3984 [aa] + b3984_mRNA_2 + 13 GDP C10H12N5O11P2 + 39 H+ + 39 Phosphate + 13 rib_70

11894. tl_term_b3984_1_rib1
   RF1_mono + RF3_mono.GDP + Rrf_mono + rib_70_elo2_b3984_1_cplx <-> tl_term_b3984_1_rib_cplx

11895. tl_term_b3984_1_rib2
   GTP C10H12N5O14P3 + 2 H2O + tl_term_b3984_1_rib_cplx -> EF-G.GDP + EF-Tu.GDP + RF1_mono_inact + RF3_mono.GDP_inact + Rrf_mono_inact + asn1_tRNA + b3984 [aa] + b3984_mRNA_2 + GDP C10H12N5O11P2 + 3 H+ + 3 Phosphate + rib_70

11896. tl_term_b3984_1_rib_RF2_1
   RF2_mono + RF3_mono.GDP + Rrf_mono + rib_70_elo2_b3984_1_cplx <-> tl_term_b3984_1_rib_cplx2

11897. tl_term_b3984_1_rib_RF2_2
   GTP C10H12N5O14P3 + 2 H2O + tl_term_b3984_1_rib_cplx2 -> EF-G.GDP + EF-Tu.GDP + RF2_mono_inact + RF3_mono.GDP_inact + Rrf_mono_inact + asn1_tRNA + b3984 [aa] + b3984_mRNA_2 + GDP C10H12N5O11P2 + 3 H+ + 3 Phosphate + rib_70

11898. tl_term_b3984_6_rib1
   6 RF1_mono + 6 RF3_mono.GDP + 6 Rrf_mono + rib_70_elo2_b3984_6_cplx <-> tl_term_b3984_6_rib_cplx

11899. tl_term_b3984_6_rib2
   6 GTP C10H12N5O14P3 + 12 H2O + tl_term_b3984_6_rib_cplx -> 6 EF-G.GDP + 6 EF-Tu.GDP + 6 RF1_mono_inact + 6 RF3_mono.GDP_inact + 6 Rrf_mono_inact + 6 asn1_tRNA + 6 b3984 [aa] + b3984_mRNA_2 + 6 GDP C10H12N5O11P2 + 18 H+ + 18 Phosphate + 6 rib_70

11900. tl_term_b3984_6_rib_RF2_1
   6 RF2_mono + 6 RF3_mono.GDP + 6 Rrf_mono + rib_70_elo2_b3984_6_cplx <-> tl_term_b3984_6_rib_cplx2

11901. tl_term_b3984_6_rib_RF2_2
   6 GTP C10H12N5O14P3 + 12 H2O + tl_term_b3984_6_rib_cplx2 -> 6 EF-G.GDP + 6 EF-Tu.GDP + 6 RF2_mono_inact + 6 RF3_mono.GDP_inact + 6 Rrf_mono_inact + 6 asn1_tRNA + 6 b3984 [aa] + b3984_mRNA_2 + 6 GDP C10H12N5O11P2 + 18 H+ + 18 Phosphate + 6 rib_70

11902. tl_term_b3985_1_rib1
   RF1_mono + RF3_mono.GDP + Rrf_mono + rib_70_elo2_b3985_1_cplx <-> tl_term_b3985_1_rib_cplx

11903. tl_term_b3985_1_rib2
   GTP C10H12N5O14P3 + 2 H2O + tl_term_b3985_1_rib_cplx -> EF-G.GDP + EF-Tu.GDP + RF1_mono_inact + RF3_mono.GDP_inact + Rrf_mono_inact + ala1_tRNA + b3985 [aa] + b3985_mRNA_2 + GDP C10H12N5O11P2 + 3 H+ + 3 Phosphate + rib_70

11904. b3985_CONV2
   b3985_mRNA_2 -> b3985_mRNA_1

11905. tl_term_b3985_1_rib_RF2_1
   RF2_mono + RF3_mono.GDP + Rrf_mono + rib_70_elo2_b3985_1_cplx <-> tl_term_b3985_1_rib_cplx2

11906. tl_term_b3985_1_rib_RF2_2
   GTP C10H12N5O14P3 + 2 H2O + tl_term_b3985_1_rib_cplx2 -> EF-G.GDP + EF-Tu.GDP + RF2_mono_inact + RF3_mono.GDP_inact + Rrf_mono_inact + ala1_tRNA + b3985 [aa] + b3985_mRNA_2 + GDP C10H12N5O11P2 + 3 H+ + 3 Phosphate + rib_70

11907. tl_term_b3985_4_rib1
   4 RF1_mono + 4 RF3_mono.GDP + 4 Rrf_mono + rib_70_elo2_b3985_4_cplx <-> tl_term_b3985_4_rib_cplx

11908. tl_term_b3985_4_rib2
   4 GTP C10H12N5O14P3 + 8 H2O + tl_term_b3985_4_rib_cplx -> 4 EF-G.GDP + 4 EF-Tu.GDP + 4 RF1_mono_inact + 4 RF3_mono.GDP_inact + 4 Rrf_mono_inact + 4 ala1_tRNA + 4 b3985 [aa] + b3985_mRNA_2 + 4 GDP C10H12N5O11P2 + 12 H+ + 12 Phosphate + 4 rib_70

11909. tl_term_b3985_4_rib_RF2_1
   4 RF2_mono + 4 RF3_mono.GDP + 4 Rrf_mono + rib_70_elo2_b3985_4_cplx <-> tl_term_b3985_4_rib_cplx2

11910. tl_term_b3985_4_rib_RF2_2
   4 GTP C10H12N5O14P3 + 8 H2O + tl_term_b3985_4_rib_cplx2 -> 4 EF-G.GDP + 4 EF-Tu.GDP + 4 RF2_mono_inact + 4 RF3_mono.GDP_inact + 4 Rrf_mono_inact + 4 ala1_tRNA + 4 b3985 [aa] + b3985_mRNA_2 + 4 GDP C10H12N5O11P2 + 12 H+ + 12 Phosphate + 4 rib_70

11911. tl_term_b3985_9_rib1
   9 RF1_mono + 9 RF3_mono.GDP + 9 Rrf_mono + rib_70_elo2_b3985_9_cplx <-> tl_term_b3985_9_rib_cplx

11912. tl_term_b3985_9_rib2
   9 GTP C10H12N5O14P3 + 18 H2O + tl_term_b3985_9_rib_cplx -> 9 EF-G.GDP + 9 EF-Tu.GDP + 9 RF1_mono_inact + 9 RF3_mono.GDP_inact + 9 Rrf_mono_inact + 9 ala1_tRNA + 9 b3985 [aa] + b3985_mRNA_2 + 9 GDP C10H12N5O11P2 + 27 H+ + 27 Phosphate + 9 rib_70

11913. tl_term_b3985_9_rib_RF2_1
   9 RF2_mono + 9 RF3_mono.GDP + 9 Rrf_mono + rib_70_elo2_b3985_9_cplx <-> tl_term_b3985_9_rib_cplx2

11914. tl_term_b3985_9_rib_RF2_2
   9 GTP C10H12N5O14P3 + 18 H2O + tl_term_b3985_9_rib_cplx2 -> 9 EF-G.GDP + 9 EF-Tu.GDP + 9 RF2_mono_inact + 9 RF3_mono.GDP_inact + 9 Rrf_mono_inact + 9 ala1_tRNA + 9 b3985 [aa] + b3985_mRNA_2 + 9 GDP C10H12N5O11P2 + 27 H+ + 27 Phosphate + 9 rib_70

11915. tl_term_b3986_1_rib1
   RF1_mono + RF3_mono.GDP + Rrf_mono + rib_70_elo2_b3986_1_cplx <-> tl_term_b3986_1_rib_cplx

11916. tl_term_b3986_1_rib2
   GTP C10H12N5O14P3 + 2 H2O + tl_term_b3986_1_rib_cplx -> EF-G.GDP + EF-Tu.GDP + RF1_mono_inact + RF3_mono.GDP_inact + Rrf_mono_inact + b3986 [aa] + b3986_mRNA_2 + GDP C10H12N5O11P2 + 3 H+ + lys1_tRNA + 3 Phosphate + rib_70

11917. b3986_CONV2
   b3986_mRNA_2 -> b3986_mRNA_1

11918. tl_term_b3986_1_rib_RF2_1
   RF2_mono + RF3_mono.GDP + Rrf_mono + rib_70_elo2_b3986_1_cplx <-> tl_term_b3986_1_rib_cplx2

11919. tl_term_b3986_1_rib_RF2_2
   GTP C10H12N5O14P3 + 2 H2O + tl_term_b3986_1_rib_cplx2 -> EF-G.GDP + EF-Tu.GDP + RF2_mono_inact + RF3_mono.GDP_inact + Rrf_mono_inact + b3986 [aa] + b3986_mRNA_2 + GDP C10H12N5O11P2 + 3 H+ + lys1_tRNA + 3 Phosphate + rib_70

11920. tl_term_b3986_3_rib1
   3 RF1_mono + 3 RF3_mono.GDP + 3 Rrf_mono + rib_70_elo2_b3986_3_cplx <-> tl_term_b3986_3_rib_cplx

11921. tl_term_b3986_3_rib2
   3 GTP C10H12N5O14P3 + 6 H2O + tl_term_b3986_3_rib_cplx -> 3 EF-G.GDP + 3 EF-Tu.GDP + 3 RF1_mono_inact + 3 RF3_mono.GDP_inact + 3 Rrf_mono_inact + 3 b3986 [aa] + b3986_mRNA_2 + 3 GDP C10H12N5O11P2 + 9 H+ + 3 lys1_tRNA + 9 Phosphate + 3 rib_70

11922. tl_term_b3986_3_rib_RF2_1
   3 RF2_mono + 3 RF3_mono.GDP + 3 Rrf_mono + rib_70_elo2_b3986_3_cplx <-> tl_term_b3986_3_rib_cplx2

11923. tl_term_b3986_3_rib_RF2_2
   3 GTP C10H12N5O14P3 + 6 H2O + tl_term_b3986_3_rib_cplx2 -> 3 EF-G.GDP + 3 EF-Tu.GDP + 3 RF2_mono_inact + 3 RF3_mono.GDP_inact + 3 Rrf_mono_inact + 3 b3986 [aa] + b3986_mRNA_2 + 3 GDP C10H12N5O11P2 + 9 H+ + 3 lys1_tRNA + 9 Phosphate + 3 rib_70

11924. tl_term_b3986_7_rib1
   7 RF1_mono + 7 RF3_mono.GDP + 7 Rrf_mono + rib_70_elo2_b3986_7_cplx <-> tl_term_b3986_7_rib_cplx

11925. tl_term_b3986_7_rib2
   7 GTP C10H12N5O14P3 + 14 H2O + tl_term_b3986_7_rib_cplx -> 7 EF-G.GDP + 7 EF-Tu.GDP + 7 RF1_mono_inact + 7 RF3_mono.GDP_inact + 7 Rrf_mono_inact + 7 b3986 [aa] + b3986_mRNA_2 + 7 GDP C10H12N5O11P2 + 21 H+ + 7 lys1_tRNA + 21 Phosphate + 7 rib_70

11926. tl_term_b3986_7_rib_RF2_1
   7 RF2_mono + 7 RF3_mono.GDP + 7 Rrf_mono + rib_70_elo2_b3986_7_cplx <-> tl_term_b3986_7_rib_cplx2

11927. tl_term_b3986_7_rib_RF2_2
   7 GTP C10H12N5O14P3 + 14 H2O + tl_term_b3986_7_rib_cplx2 -> 7 EF-G.GDP + 7 EF-Tu.GDP + 7 RF2_mono_inact + 7 RF3_mono.GDP_inact + 7 Rrf_mono_inact + 7 b3986 [aa] + b3986_mRNA_2 + 7 GDP C10H12N5O11P2 + 21 H+ + 7 lys1_tRNA + 21 Phosphate + 7 rib_70

11928. tl_term_b3987_1_rib1
   RF1_mono + RF3_mono.GDP + Rrf_mono + rib_70_elo2_b3987_1_cplx <-> tl_term_b3987_1_rib_cplx

11929. tl_term_b3987_1_rib2
   GTP C10H12N5O14P3 + 2 H2O + tl_term_b3987_1_rib_cplx -> EF-G.GDP + EF-Tu.GDP + RF1_mono_inact + RF3_mono.GDP_inact + Rrf_mono_inact + b3987 [aa] + b3987_mRNA_2 + GDP C10H12N5O11P2 + glu1_tRNA + 3 H+ + 3 Phosphate + rib_70

11930. b3987_CONV2
   b3987_mRNA_2 -> b3987_mRNA_1

11931. tl_term_b3987_1_rib_RF2_1
   RF2_mono + RF3_mono.GDP + Rrf_mono + rib_70_elo2_b3987_1_cplx <-> tl_term_b3987_1_rib_cplx2

11932. tl_term_b3987_1_rib_RF2_2
   GTP C10H12N5O14P3 + 2 H2O + tl_term_b3987_1_rib_cplx2 -> EF-G.GDP + EF-Tu.GDP + RF2_mono_inact + RF3_mono.GDP_inact + Rrf_mono_inact + b3987 [aa] + b3987_mRNA_2 + GDP C10H12N5O11P2 + glu1_tRNA + 3 H+ + 3 Phosphate + rib_70

11933. tl_term_b3987_39_rib1
   39 RF1_mono + 39 RF3_mono.GDP + 39 Rrf_mono + rib_70_elo2_b3987_39_cplx <-> tl_term_b3987_39_rib_cplx

11934. tl_term_b3987_39_rib2
   39 GTP C10H12N5O14P3 + 78 H2O + tl_term_b3987_39_rib_cplx -> 39 EF-G.GDP + 39 EF-Tu.GDP + 39 RF1_mono_inact + 39 RF3_mono.GDP_inact + 39 Rrf_mono_inact + 39 b3987 [aa] + b3987_mRNA_2 + 39 GDP C10H12N5O11P2 + 39 glu1_tRNA + 117 H+ + 117 Phosphate + 39 rib_70

11935. tl_term_b3987_39_rib_RF2_1
   39 RF2_mono + 39 RF3_mono.GDP + 39 Rrf_mono + rib_70_elo2_b3987_39_cplx <-> tl_term_b3987_39_rib_cplx2

11936. tl_term_b3987_39_rib_RF2_2
   39 GTP C10H12N5O14P3 + 78 H2O + tl_term_b3987_39_rib_cplx2 -> 39 EF-G.GDP + 39 EF-Tu.GDP + 39 RF2_mono_inact + 39 RF3_mono.GDP_inact + 39 Rrf_mono_inact + 39 b3987 [aa] + b3987_mRNA_2 + 39 GDP C10H12N5O11P2 + 39 glu1_tRNA + 117 H+ + 117 Phosphate + 39 rib_70

11937. tl_term_b3987_78_rib1
   78 RF1_mono + 78 RF3_mono.GDP + 78 Rrf_mono + rib_70_elo2_b3987_78_cplx <-> tl_term_b3987_78_rib_cplx

11938. tl_term_b3987_78_rib2
   78 GTP C10H12N5O14P3 + 156 H2O + tl_term_b3987_78_rib_cplx -> 78 EF-G.GDP + 78 EF-Tu.GDP + 78 RF1_mono_inact + 78 RF3_mono.GDP_inact + 78 Rrf_mono_inact + 78 b3987 [aa] + b3987_mRNA_2 + 78 GDP C10H12N5O11P2 + 78 glu1_tRNA + 234 H+ + 234 Phosphate + 78 rib_70

11939. tl_term_b3987_78_rib_RF2_1
   78 RF2_mono + 78 RF3_mono.GDP + 78 Rrf_mono + rib_70_elo2_b3987_78_cplx <-> tl_term_b3987_78_rib_cplx2

11940. tl_term_b3987_78_rib_RF2_2
   78 GTP C10H12N5O14P3 + 156 H2O + tl_term_b3987_78_rib_cplx2 -> 78 EF-G.GDP + 78 EF-Tu.GDP + 78 RF2_mono_inact + 78 RF3_mono.GDP_inact + 78 Rrf_mono_inact + 78 b3987 [aa] + b3987_mRNA_2 + 78 GDP C10H12N5O11P2 + 78 glu1_tRNA + 234 H+ + 234 Phosphate + 78 rib_70

11941. tl_term_b3988_1_rib1
   RF1_mono + RF3_mono.GDP + Rrf_mono + rib_70_elo2_b3988_1_cplx <-> tl_term_b3988_1_rib_cplx

11942. tl_term_b3988_1_rib2
   GTP C10H12N5O14P3 + 2 H2O + tl_term_b3988_1_rib_cplx -> EF-G.GDP + EF-Tu.GDP + RF1_mono_inact + RF3_mono.GDP_inact + Rrf_mono_inact + b3988 [aa] + b3988_mRNA_2 + GDP C10H12N5O11P2 + glu1_tRNA + 3 H+ + 3 Phosphate + rib_70

11943. b3988_CONV2
   b3988_mRNA_2 -> b3988_mRNA_1

11944. tl_term_b3988_1_rib_RF2_1
   RF2_mono + RF3_mono.GDP + Rrf_mono + rib_70_elo2_b3988_1_cplx <-> tl_term_b3988_1_rib_cplx2

11945. tl_term_b3988_1_rib_RF2_2
   GTP C10H12N5O14P3 + 2 H2O + tl_term_b3988_1_rib_cplx2 -> EF-G.GDP + EF-Tu.GDP + RF2_mono_inact + RF3_mono.GDP_inact + Rrf_mono_inact + b3988 [aa] + b3988_mRNA_2 + GDP C10H12N5O11P2 + glu1_tRNA + 3 H+ + 3 Phosphate + rib_70

11946. tl_term_b3988_41_rib1
   41 RF1_mono + 41 RF3_mono.GDP + 41 Rrf_mono + rib_70_elo2_b3988_41_cplx <-> tl_term_b3988_41_rib_cplx

11947. tl_term_b3988_41_rib2
   41 GTP C10H12N5O14P3 + 82 H2O + tl_term_b3988_41_rib_cplx -> 41 EF-G.GDP + 41 EF-Tu.GDP + 41 RF1_mono_inact + 41 RF3_mono.GDP_inact + 41 Rrf_mono_inact + 41 b3988 [aa] + b3988_mRNA_2 + 41 GDP C10H12N5O11P2 + 41 glu1_tRNA + 123 H+ + 123 Phosphate + 41 rib_70

11948. tl_term_b3988_41_rib_RF2_1
   41 RF2_mono + 41 RF3_mono.GDP + 41 Rrf_mono + rib_70_elo2_b3988_41_cplx <-> tl_term_b3988_41_rib_cplx2

11949. tl_term_b3988_41_rib_RF2_2
   41 GTP C10H12N5O14P3 + 82 H2O + tl_term_b3988_41_rib_cplx2 -> 41 EF-G.GDP + 41 EF-Tu.GDP + 41 RF2_mono_inact + 41 RF3_mono.GDP_inact + 41 Rrf_mono_inact + 41 b3988 [aa] + b3988_mRNA_2 + 41 GDP C10H12N5O11P2 + 41 glu1_tRNA + 123 H+ + 123 Phosphate + 41 rib_70

11950. tl_term_b3988_82_rib1
   82 RF1_mono + 82 RF3_mono.GDP + 82 Rrf_mono + rib_70_elo2_b3988_82_cplx <-> tl_term_b3988_82_rib_cplx

11951. tl_term_b3988_82_rib2
   82 GTP C10H12N5O14P3 + 164 H2O + tl_term_b3988_82_rib_cplx -> 82 EF-G.GDP + 82 EF-Tu.GDP + 82 RF1_mono_inact + 82 RF3_mono.GDP_inact + 82 Rrf_mono_inact + 82 b3988 [aa] + b3988_mRNA_2 + 82 GDP C10H12N5O11P2 + 82 glu1_tRNA + 246 H+ + 246 Phosphate + 82 rib_70

11952. tl_term_b3988_82_rib_RF2_1
   82 RF2_mono + 82 RF3_mono.GDP + 82 Rrf_mono + rib_70_elo2_b3988_82_cplx <-> tl_term_b3988_82_rib_cplx2

11953. tl_term_b3988_82_rib_RF2_2
   82 GTP C10H12N5O14P3 + 164 H2O + tl_term_b3988_82_rib_cplx2 -> 82 EF-G.GDP + 82 EF-Tu.GDP + 82 RF2_mono_inact + 82 RF3_mono.GDP_inact + 82 Rrf_mono_inact + 82 b3988 [aa] + b3988_mRNA_2 + 82 GDP C10H12N5O11P2 + 82 glu1_tRNA + 246 H+ + 246 Phosphate + 82 rib_70

11954. tl_term_b4022_17_rib1
   17 RF1_mono + 17 RF3_mono.GDP + 17 Rrf_mono + rib_70_elo2_b4022_17_cplx <-> tl_term_b4022_17_rib_cplx

11955. tl_term_b4022_17_rib2
   17 GTP C10H12N5O14P3 + 34 H2O + tl_term_b4022_17_rib_cplx -> 17 EF-G.GDP + 17 EF-Tu.GDP + 17 RF1_mono_inact + 17 RF3_mono.GDP_inact + 17 Rrf_mono_inact + 17 arg1_tRNA + 17 b4022 [aa] + b4022_mRNA_2 + 17 GDP C10H12N5O11P2 + 51 H+ + 51 Phosphate + 17 rib_70

11956. b4022_CONV2
   b4022_mRNA_2 -> b4022_mRNA_1

11957. tl_term_b4022_1_rib1
   RF1_mono + RF3_mono.GDP + Rrf_mono + rib_70_elo2_b4022_1_cplx <-> tl_term_b4022_1_rib_cplx

11958. tl_term_b4022_1_rib2
   GTP C10H12N5O14P3 + 2 H2O + tl_term_b4022_1_rib_cplx -> EF-G.GDP + EF-Tu.GDP + RF1_mono_inact + RF3_mono.GDP_inact + Rrf_mono_inact + arg1_tRNA + b4022 [aa] + b4022_mRNA_2 + GDP C10H12N5O11P2 + 3 H+ + 3 Phosphate + rib_70

11959. tl_term_b4022_8_rib1
   8 RF1_mono + 8 RF3_mono.GDP + 8 Rrf_mono + rib_70_elo2_b4022_8_cplx <-> tl_term_b4022_8_rib_cplx

11960. tl_term_b4022_8_rib2
   8 GTP C10H12N5O14P3 + 16 H2O + tl_term_b4022_8_rib_cplx -> 8 EF-G.GDP + 8 EF-Tu.GDP + 8 RF1_mono_inact + 8 RF3_mono.GDP_inact + 8 Rrf_mono_inact + 8 arg1_tRNA + 8 b4022 [aa] + b4022_mRNA_2 + 8 GDP C10H12N5O11P2 + 24 H+ + 24 Phosphate + 8 rib_70

11961. tl_term_b4049_10_rib1
   10 RF1_mono + 10 RF3_mono.GDP + 10 Rrf_mono + rib_70_elo2_b4049_10_cplx <-> tl_term_b4049_10_rib_cplx

11962. tl_term_b4049_10_rib2
   10 GTP C10H12N5O14P3 + 20 H2O + tl_term_b4049_10_rib_cplx -> 10 EF-G.GDP + 10 EF-Tu.GDP + 10 RF1_mono_inact + 10 RF3_mono.GDP_inact + 10 Rrf_mono_inact + 10 arg1_tRNA + 10 b4049 [aa] + b4049_mRNA_2 + 10 GDP C10H12N5O11P2 + 30 H+ + 30 Phosphate + 10 rib_70

11963. b4049_CONV2
   b4049_mRNA_2 -> b4049_mRNA_1

11964. tl_term_b4049_10_rib_RF2_1
   10 RF2_mono + 10 RF3_mono.GDP + 10 Rrf_mono + rib_70_elo2_b4049_10_cplx <-> tl_term_b4049_10_rib_cplx2

11965. tl_term_b4049_10_rib_RF2_2
   10 GTP C10H12N5O14P3 + 20 H2O + tl_term_b4049_10_rib_cplx2 -> 10 EF-G.GDP + 10 EF-Tu.GDP + 10 RF2_mono_inact + 10 RF3_mono.GDP_inact + 10 Rrf_mono_inact + 10 arg1_tRNA + 10 b4049 [aa] + b4049_mRNA_2 + 10 GDP C10H12N5O11P2 + 30 H+ + 30 Phosphate + 10 rib_70

11966. tl_term_b4049_1_rib1
   RF1_mono + RF3_mono.GDP + Rrf_mono + rib_70_elo2_b4049_1_cplx <-> tl_term_b4049_1_rib_cplx

11967. tl_term_b4049_1_rib2
   GTP C10H12N5O14P3 + 2 H2O + tl_term_b4049_1_rib_cplx -> EF-G.GDP + EF-Tu.GDP + RF1_mono_inact + RF3_mono.GDP_inact + Rrf_mono_inact + arg1_tRNA + b4049 [aa] + b4049_mRNA_2 + GDP C10H12N5O11P2 + 3 H+ + 3 Phosphate + rib_70

11968. tl_term_b4049_1_rib_RF2_1
   RF2_mono + RF3_mono.GDP + Rrf_mono + rib_70_elo2_b4049_1_cplx <-> tl_term_b4049_1_rib_cplx2

11969. tl_term_b4049_1_rib_RF2_2
   GTP C10H12N5O14P3 + 2 H2O + tl_term_b4049_1_rib_cplx2 -> EF-G.GDP + EF-Tu.GDP + RF2_mono_inact + RF3_mono.GDP_inact + Rrf_mono_inact + arg1_tRNA + b4049 [aa] + b4049_mRNA_2 + GDP C10H12N5O11P2 + 3 H+ + 3 Phosphate + rib_70

11970. tl_term_b4049_20_rib1
   20 RF1_mono + 20 RF3_mono.GDP + 20 Rrf_mono + rib_70_elo2_b4049_20_cplx <-> tl_term_b4049_20_rib_cplx

11971. tl_term_b4049_20_rib2
   20 GTP C10H12N5O14P3 + 40 H2O + tl_term_b4049_20_rib_cplx -> 20 EF-G.GDP + 20 EF-Tu.GDP + 20 RF1_mono_inact + 20 RF3_mono.GDP_inact + 20 Rrf_mono_inact + 20 arg1_tRNA + 20 b4049 [aa] + b4049_mRNA_2 + 20 GDP C10H12N5O11P2 + 60 H+ + 60 Phosphate + 20 rib_70

11972. tl_term_b4049_20_rib_RF2_1
   20 RF2_mono + 20 RF3_mono.GDP + 20 Rrf_mono + rib_70_elo2_b4049_20_cplx <-> tl_term_b4049_20_rib_cplx2

11973. tl_term_b4049_20_rib_RF2_2
   20 GTP C10H12N5O14P3 + 40 H2O + tl_term_b4049_20_rib_cplx2 -> 20 EF-G.GDP + 20 EF-Tu.GDP + 20 RF2_mono_inact + 20 RF3_mono.GDP_inact + 20 Rrf_mono_inact + 20 arg1_tRNA + 20 b4049 [aa] + b4049_mRNA_2 + 20 GDP C10H12N5O11P2 + 60 H+ + 60 Phosphate + 20 rib_70

11974. tl_term_b4129_14_rib1
   14 RF1_mono + 14 RF3_mono.GDP + 14 Rrf_mono + rib_70_elo2_b4129_14_cplx <-> tl_term_b4129_14_rib_cplx

11975. tl_term_b4129_14_rib2
   14 GTP C10H12N5O14P3 + 28 H2O + tl_term_b4129_14_rib_cplx -> 14 EF-G.GDP + 14 EF-Tu.GDP + 14 RF1_mono_inact + 14 RF3_mono.GDP_inact + 14 Rrf_mono_inact + 14 b4129 [aa] + b4129_mRNA_2 + 14 GDP C10H12N5O11P2 + 42 H+ + 14 lys1_tRNA + 42 Phosphate + 14 rib_70

11976. b4129_CONV2
   b4129_mRNA_2 -> b4129_mRNA_1

11977. tl_term_b4129_14_rib_RF2_1
   14 RF2_mono + 14 RF3_mono.GDP + 14 Rrf_mono + rib_70_elo2_b4129_14_cplx <-> tl_term_b4129_14_rib_cplx2

11978. tl_term_b4129_14_rib_RF2_2
   14 GTP C10H12N5O14P3 + 28 H2O + tl_term_b4129_14_rib_cplx2 -> 14 EF-G.GDP + 14 EF-Tu.GDP + 14 RF2_mono_inact + 14 RF3_mono.GDP_inact + 14 Rrf_mono_inact + 14 b4129 [aa] + b4129_mRNA_2 + 14 GDP C10H12N5O11P2 + 42 H+ + 14 lys1_tRNA + 42 Phosphate + 14 rib_70

11979. tl_term_b4129_1_rib1
   RF1_mono + RF3_mono.GDP + Rrf_mono + rib_70_elo2_b4129_1_cplx <-> tl_term_b4129_1_rib_cplx

11980. tl_term_b4129_1_rib2
   GTP C10H12N5O14P3 + 2 H2O + tl_term_b4129_1_rib_cplx -> EF-G.GDP + EF-Tu.GDP + RF1_mono_inact + RF3_mono.GDP_inact + Rrf_mono_inact + b4129 [aa] + b4129_mRNA_2 + GDP C10H12N5O11P2 + 3 H+ + lys1_tRNA + 3 Phosphate + rib_70

11981. tl_term_b4129_1_rib_RF2_1
   RF2_mono + RF3_mono.GDP + Rrf_mono + rib_70_elo2_b4129_1_cplx <-> tl_term_b4129_1_rib_cplx2

11982. tl_term_b4129_1_rib_RF2_2
   GTP C10H12N5O14P3 + 2 H2O + tl_term_b4129_1_rib_cplx2 -> EF-G.GDP + EF-Tu.GDP + RF2_mono_inact + RF3_mono.GDP_inact + Rrf_mono_inact + b4129 [aa] + b4129_mRNA_2 + GDP C10H12N5O11P2 + 3 H+ + lys1_tRNA + 3 Phosphate + rib_70

11983. tl_term_b4129_29_rib1
   29 RF1_mono + 29 RF3_mono.GDP + 29 Rrf_mono + rib_70_elo2_b4129_29_cplx <-> tl_term_b4129_29_rib_cplx

11984. tl_term_b4129_29_rib2
   29 GTP C10H12N5O14P3 + 58 H2O + tl_term_b4129_29_rib_cplx -> 29 EF-G.GDP + 29 EF-Tu.GDP + 29 RF1_mono_inact + 29 RF3_mono.GDP_inact + 29 Rrf_mono_inact + 29 b4129 [aa] + b4129_mRNA_2 + 29 GDP C10H12N5O11P2 + 87 H+ + 29 lys1_tRNA + 87 Phosphate + 29 rib_70

11985. tl_term_b4129_29_rib_RF2_1
   29 RF2_mono + 29 RF3_mono.GDP + 29 Rrf_mono + rib_70_elo2_b4129_29_cplx <-> tl_term_b4129_29_rib_cplx2

11986. tl_term_b4129_29_rib_RF2_2
   29 GTP C10H12N5O14P3 + 58 H2O + tl_term_b4129_29_rib_cplx2 -> 29 EF-G.GDP + 29 EF-Tu.GDP + 29 RF2_mono_inact + 29 RF3_mono.GDP_inact + 29 Rrf_mono_inact + 29 b4129 [aa] + b4129_mRNA_2 + 29 GDP C10H12N5O11P2 + 87 H+ + 29 lys1_tRNA + 87 Phosphate + 29 rib_70

11987. tl_term_b4142_1_rib1
   RF1_mono + RF3_mono.GDP + Rrf_mono + rib_70_elo2_b4142_1_cplx <-> tl_term_b4142_1_rib_cplx

11988. tl_term_b4142_1_rib2
   GTP C10H12N5O14P3 + 2 H2O + tl_term_b4142_1_rib_cplx -> EF-G.GDP + EF-Tu.GDP + RF1_mono_inact + RF3_mono.GDP_inact + Rrf_mono_inact + ala1_tRNA + b4142 [aa] + b4142_mRNA_2 + GDP C10H12N5O11P2 + 3 H+ + 3 Phosphate + rib_70

11989. b4142_CONV2
   b4142_mRNA_2 -> b4142_mRNA_1

11990. tl_term_b4142_1_rib_RF2_1
   RF2_mono + RF3_mono.GDP + Rrf_mono + rib_70_elo2_b4142_1_cplx <-> tl_term_b4142_1_rib_cplx2

11991. tl_term_b4142_1_rib_RF2_2
   GTP C10H12N5O14P3 + 2 H2O + tl_term_b4142_1_rib_cplx2 -> EF-G.GDP + EF-Tu.GDP + RF2_mono_inact + RF3_mono.GDP_inact + Rrf_mono_inact + ala1_tRNA + b4142 [aa] + b4142_mRNA_2 + GDP C10H12N5O11P2 + 3 H+ + 3 Phosphate + rib_70

11992. tl_term_b4142_2_rib1
   2 RF1_mono + 2 RF3_mono.GDP + 2 Rrf_mono + rib_70_elo2_b4142_2_cplx <-> tl_term_b4142_2_rib_cplx

11993. tl_term_b4142_2_rib2
   2 GTP C10H12N5O14P3 + 4 H2O + tl_term_b4142_2_rib_cplx -> 2 EF-G.GDP + 2 EF-Tu.GDP + 2 RF1_mono_inact + 2 RF3_mono.GDP_inact + 2 Rrf_mono_inact + 2 ala1_tRNA + 2 b4142 [aa] + b4142_mRNA_2 + 2 GDP C10H12N5O11P2 + 6 H+ + 6 Phosphate + 2 rib_70

11994. tl_term_b4142_2_rib_RF2_1
   2 RF2_mono + 2 RF3_mono.GDP + 2 Rrf_mono + rib_70_elo2_b4142_2_cplx <-> tl_term_b4142_2_rib_cplx2

11995. tl_term_b4142_2_rib_RF2_2
   2 GTP C10H12N5O14P3 + 4 H2O + tl_term_b4142_2_rib_cplx2 -> 2 EF-G.GDP + 2 EF-Tu.GDP + 2 RF2_mono_inact + 2 RF3_mono.GDP_inact + 2 Rrf_mono_inact + 2 ala1_tRNA + 2 b4142 [aa] + b4142_mRNA_2 + 2 GDP C10H12N5O11P2 + 6 H+ + 6 Phosphate + 2 rib_70

11996. tl_term_b4142_5_rib1
   5 RF1_mono + 5 RF3_mono.GDP + 5 Rrf_mono + rib_70_elo2_b4142_5_cplx <-> tl_term_b4142_5_rib_cplx

11997. tl_term_b4142_5_rib2
   5 GTP C10H12N5O14P3 + 10 H2O + tl_term_b4142_5_rib_cplx -> 5 EF-G.GDP + 5 EF-Tu.GDP + 5 RF1_mono_inact + 5 RF3_mono.GDP_inact + 5 Rrf_mono_inact + 5 ala1_tRNA + 5 b4142 [aa] + b4142_mRNA_2 + 5 GDP C10H12N5O11P2 + 15 H+ + 15 Phosphate + 5 rib_70

11998. tl_term_b4142_5_rib_RF2_1
   5 RF2_mono + 5 RF3_mono.GDP + 5 Rrf_mono + rib_70_elo2_b4142_5_cplx <-> tl_term_b4142_5_rib_cplx2

11999. tl_term_b4142_5_rib_RF2_2
   5 GTP C10H12N5O14P3 + 10 H2O + tl_term_b4142_5_rib_cplx2 -> 5 EF-G.GDP + 5 EF-Tu.GDP + 5 RF2_mono_inact + 5 RF3_mono.GDP_inact + 5 Rrf_mono_inact + 5 ala1_tRNA + 5 b4142 [aa] + b4142_mRNA_2 + 5 GDP C10H12N5O11P2 + 15 H+ + 15 Phosphate + 5 rib_70

12000. tl_term_b4143_16_rib1
   16 RF1_mono + 16 RF3_mono.GDP + 16 Rrf_mono + rib_70_elo2_b4143_16_cplx <-> tl_term_b4143_16_rib_cplx

12001. tl_term_b4143_16_rib2
   16 GTP C10H12N5O14P3 + 32 H2O + tl_term_b4143_16_rib_cplx -> 16 EF-G.GDP + 16 EF-Tu.GDP + 16 RF1_mono_inact + 16 RF3_mono.GDP_inact + 16 Rrf_mono_inact + 16 b4143 [aa] + b4143_mRNA_2 + 16 GDP C10H12N5O11P2 + 48 H+ + 16 met1_tRNA + 48 Phosphate + 16 rib_70

12002. b4143_CONV2
   b4143_mRNA_2 -> b4143_mRNA_1

12003. tl_term_b4143_16_rib_RF2_1
   16 RF2_mono + 16 RF3_mono.GDP + 16 Rrf_mono + rib_70_elo2_b4143_16_cplx <-> tl_term_b4143_16_rib_cplx2

12004. tl_term_b4143_16_rib_RF2_2
   16 GTP C10H12N5O14P3 + 32 H2O + tl_term_b4143_16_rib_cplx2 -> 16 EF-G.GDP + 16 EF-Tu.GDP + 16 RF2_mono_inact + 16 RF3_mono.GDP_inact + 16 Rrf_mono_inact + 16 b4143 [aa] + b4143_mRNA_2 + 16 GDP C10H12N5O11P2 + 48 H+ + 16 met1_tRNA + 48 Phosphate + 16 rib_70

12005. tl_term_b4143_1_rib1
   RF1_mono + RF3_mono.GDP + Rrf_mono + rib_70_elo2_b4143_1_cplx <-> tl_term_b4143_1_rib_cplx

12006. tl_term_b4143_1_rib2
   GTP C10H12N5O14P3 + 2 H2O + tl_term_b4143_1_rib_cplx -> EF-G.GDP + EF-Tu.GDP + RF1_mono_inact + RF3_mono.GDP_inact + Rrf_mono_inact + b4143 [aa] + b4143_mRNA_2 + GDP C10H12N5O11P2 + 3 H+ + met1_tRNA + 3 Phosphate + rib_70

12007. tl_term_b4143_1_rib_RF2_1
   RF2_mono + RF3_mono.GDP + Rrf_mono + rib_70_elo2_b4143_1_cplx <-> tl_term_b4143_1_rib_cplx2

12008. tl_term_b4143_1_rib_RF2_2
   GTP C10H12N5O14P3 + 2 H2O + tl_term_b4143_1_rib_cplx2 -> EF-G.GDP + EF-Tu.GDP + RF2_mono_inact + RF3_mono.GDP_inact + Rrf_mono_inact + b4143 [aa] + b4143_mRNA_2 + GDP C10H12N5O11P2 + 3 H+ + met1_tRNA + 3 Phosphate + rib_70

12009. tl_term_b4143_32_rib1
   32 RF1_mono + 32 RF3_mono.GDP + 32 Rrf_mono + rib_70_elo2_b4143_32_cplx <-> tl_term_b4143_32_rib_cplx

12010. tl_term_b4143_32_rib2
   32 GTP C10H12N5O14P3 + 64 H2O + tl_term_b4143_32_rib_cplx -> 32 EF-G.GDP + 32 EF-Tu.GDP + 32 RF1_mono_inact + 32 RF3_mono.GDP_inact + 32 Rrf_mono_inact + 32 b4143 [aa] + b4143_mRNA_2 + 32 GDP C10H12N5O11P2 + 96 H+ + 32 met1_tRNA + 96 Phosphate + 32 rib_70

12011. tl_term_b4143_32_rib_RF2_1
   32 RF2_mono + 32 RF3_mono.GDP + 32 Rrf_mono + rib_70_elo2_b4143_32_cplx <-> tl_term_b4143_32_rib_cplx2

12012. tl_term_b4143_32_rib_RF2_2
   32 GTP C10H12N5O14P3 + 64 H2O + tl_term_b4143_32_rib_cplx2 -> 32 EF-G.GDP + 32 EF-Tu.GDP + 32 RF2_mono_inact + 32 RF3_mono.GDP_inact + 32 Rrf_mono_inact + 32 b4143 [aa] + b4143_mRNA_2 + 32 GDP C10H12N5O11P2 + 96 H+ + 32 met1_tRNA + 96 Phosphate + 32 rib_70

12013. tl_term_b4162_10_rib1
   10 RF1_mono + 10 RF3_mono.GDP + 10 Rrf_mono + rib_70_elo2_b4162_10_cplx <-> tl_term_b4162_10_rib_cplx

12014. tl_term_b4162_10_rib2
   10 GTP C10H12N5O14P3 + 20 H2O + tl_term_b4162_10_rib_cplx -> 10 EF-G.GDP + 10 EF-Tu.GDP + 10 RF1_mono_inact + 10 RF3_mono.GDP_inact + 10 Rrf_mono_inact + 10 b4162 [aa] + b4162_mRNA_2 + 10 GDP C10H12N5O11P2 + 30 H+ + 10 leu1_tRNA + 30 Phosphate + 10 rib_70

12015. b4162_CONV2
   b4162_mRNA_2 -> b4162_mRNA_1

12016. tl_term_b4162_10_rib_RF2_1
   10 RF2_mono + 10 RF3_mono.GDP + 10 Rrf_mono + rib_70_elo2_b4162_10_cplx <-> tl_term_b4162_10_rib_cplx2

12017. tl_term_b4162_10_rib_RF2_2
   10 GTP C10H12N5O14P3 + 20 H2O + tl_term_b4162_10_rib_cplx2 -> 10 EF-G.GDP + 10 EF-Tu.GDP + 10 RF2_mono_inact + 10 RF3_mono.GDP_inact + 10 Rrf_mono_inact + 10 b4162 [aa] + b4162_mRNA_2 + 10 GDP C10H12N5O11P2 + 30 H+ + 10 leu1_tRNA + 30 Phosphate + 10 rib_70

12018. tl_term_b4162_1_rib1
   RF1_mono + RF3_mono.GDP + Rrf_mono + rib_70_elo2_b4162_1_cplx <-> tl_term_b4162_1_rib_cplx

12019. tl_term_b4162_1_rib2
   GTP C10H12N5O14P3 + 2 H2O + tl_term_b4162_1_rib_cplx -> EF-G.GDP + EF-Tu.GDP + RF1_mono_inact + RF3_mono.GDP_inact + Rrf_mono_inact + b4162 [aa] + b4162_mRNA_2 + GDP C10H12N5O11P2 + 3 H+ + leu1_tRNA + 3 Phosphate + rib_70

12020. tl_term_b4162_1_rib_RF2_1
   RF2_mono + RF3_mono.GDP + Rrf_mono + rib_70_elo2_b4162_1_cplx <-> tl_term_b4162_1_rib_cplx2

12021. tl_term_b4162_1_rib_RF2_2
   GTP C10H12N5O14P3 + 2 H2O + tl_term_b4162_1_rib_cplx2 -> EF-G.GDP + EF-Tu.GDP + RF2_mono_inact + RF3_mono.GDP_inact + Rrf_mono_inact + b4162 [aa] + b4162_mRNA_2 + GDP C10H12N5O11P2 + 3 H+ + leu1_tRNA + 3 Phosphate + rib_70

12022. tl_term_b4162_5_rib1
   5 RF1_mono + 5 RF3_mono.GDP + 5 Rrf_mono + rib_70_elo2_b4162_5_cplx <-> tl_term_b4162_5_rib_cplx

12023. tl_term_b4162_5_rib2
   5 GTP C10H12N5O14P3 + 10 H2O + tl_term_b4162_5_rib_cplx -> 5 EF-G.GDP + 5 EF-Tu.GDP + 5 RF1_mono_inact + 5 RF3_mono.GDP_inact + 5 Rrf_mono_inact + 5 b4162 [aa] + b4162_mRNA_2 + 5 GDP C10H12N5O11P2 + 15 H+ + 5 leu1_tRNA + 15 Phosphate + 5 rib_70

12024. tl_term_b4162_5_rib_RF2_1
   5 RF2_mono + 5 RF3_mono.GDP + 5 Rrf_mono + rib_70_elo2_b4162_5_cplx <-> tl_term_b4162_5_rib_cplx2

12025. tl_term_b4162_5_rib_RF2_2
   5 GTP C10H12N5O14P3 + 10 H2O + tl_term_b4162_5_rib_cplx2 -> 5 EF-G.GDP + 5 EF-Tu.GDP + 5 RF2_mono_inact + 5 RF3_mono.GDP_inact + 5 Rrf_mono_inact + 5 b4162 [aa] + b4162_mRNA_2 + 5 GDP C10H12N5O11P2 + 15 H+ + 5 leu1_tRNA + 15 Phosphate + 5 rib_70

12026. tl_term_b4167_15_rib1
   15 RF1_mono + 15 RF3_mono.GDP + 15 Rrf_mono + rib_70_elo2_b4167_15_cplx <-> tl_term_b4167_15_rib_cplx

12027. tl_term_b4167_15_rib2
   15 GTP C10H12N5O14P3 + 30 H2O + tl_term_b4167_15_rib_cplx -> 15 EF-G.GDP + 15 EF-Tu.GDP + 15 RF1_mono_inact + 15 RF3_mono.GDP_inact + 15 Rrf_mono_inact + 15 b4167 [aa] + b4167_mRNA_2 + 15 GDP C10H12N5O11P2 + 45 H+ + 45 Phosphate + 15 proL_tRNA + 15 rib_70

12028. b4167_CONV2
   b4167_mRNA_2 -> b4167_mRNA_1

12029. tl_term_b4167_1_rib1
   RF1_mono + RF3_mono.GDP + Rrf_mono + rib_70_elo2_b4167_1_cplx <-> tl_term_b4167_1_rib_cplx

12030. tl_term_b4167_1_rib2
   GTP C10H12N5O14P3 + 2 H2O + tl_term_b4167_1_rib_cplx -> EF-G.GDP + EF-Tu.GDP + RF1_mono_inact + RF3_mono.GDP_inact + Rrf_mono_inact + b4167 [aa] + b4167_mRNA_2 + GDP C10H12N5O11P2 + 3 H+ + 3 Phosphate + proL_tRNA + rib_70

12031. tl_term_b4167_30_rib1
   30 RF1_mono + 30 RF3_mono.GDP + 30 Rrf_mono + rib_70_elo2_b4167_30_cplx <-> tl_term_b4167_30_rib_cplx

12032. tl_term_b4167_30_rib2
   30 GTP C10H12N5O14P3 + 60 H2O + tl_term_b4167_30_rib_cplx -> 30 EF-G.GDP + 30 EF-Tu.GDP + 30 RF1_mono_inact + 30 RF3_mono.GDP_inact + 30 Rrf_mono_inact + 30 b4167 [aa] + b4167_mRNA_2 + 30 GDP C10H12N5O11P2 + 90 H+ + 90 Phosphate + 30 proL_tRNA + 30 rib_70

12033. tl_term_b4168_1_rib1
   RF1_mono + RF3_mono.GDP + Rrf_mono + rib_70_elo2_b4168_1_cplx <-> tl_term_b4168_1_rib_cplx

12034. tl_term_b4168_1_rib2
   GTP C10H12N5O14P3 + 2 H2O + tl_term_b4168_1_rib_cplx -> EF-G.GDP + EF-Tu.GDP + RF1_mono_inact + RF3_mono.GDP_inact + Rrf_mono_inact + b4168 [aa] + b4168_mRNA_2 + GDP C10H12N5O11P2 + gly1_tRNA + 3 H+ + 3 Phosphate + rib_70

12035. b4168_CONV2
   b4168_mRNA_2 -> b4168_mRNA_1

12036. tl_term_b4168_1_rib_RF2_1
   RF2_mono + RF3_mono.GDP + Rrf_mono + rib_70_elo2_b4168_1_cplx <-> tl_term_b4168_1_rib_cplx2

12037. tl_term_b4168_1_rib_RF2_2
   GTP C10H12N5O14P3 + 2 H2O + tl_term_b4168_1_rib_cplx2 -> EF-G.GDP + EF-Tu.GDP + RF2_mono_inact + RF3_mono.GDP_inact + Rrf_mono_inact + b4168 [aa] + b4168_mRNA_2 + GDP C10H12N5O11P2 + gly1_tRNA + 3 H+ + 3 Phosphate + rib_70

12038. tl_term_b4168_4_rib1
   4 RF1_mono + 4 RF3_mono.GDP + 4 Rrf_mono + rib_70_elo2_b4168_4_cplx <-> tl_term_b4168_4_rib_cplx

12039. tl_term_b4168_4_rib2
   4 GTP C10H12N5O14P3 + 8 H2O + tl_term_b4168_4_rib_cplx -> 4 EF-G.GDP + 4 EF-Tu.GDP + 4 RF1_mono_inact + 4 RF3_mono.GDP_inact + 4 Rrf_mono_inact + 4 b4168 [aa] + b4168_mRNA_2 + 4 GDP C10H12N5O11P2 + 4 gly1_tRNA + 12 H+ + 12 Phosphate + 4 rib_70

12040. tl_term_b4168_4_rib_RF2_1
   4 RF2_mono + 4 RF3_mono.GDP + 4 Rrf_mono + rib_70_elo2_b4168_4_cplx <-> tl_term_b4168_4_rib_cplx2

12041. tl_term_b4168_4_rib_RF2_2
   4 GTP C10H12N5O14P3 + 8 H2O + tl_term_b4168_4_rib_cplx2 -> 4 EF-G.GDP + 4 EF-Tu.GDP + 4 RF2_mono_inact + 4 RF3_mono.GDP_inact + 4 Rrf_mono_inact + 4 b4168 [aa] + b4168_mRNA_2 + 4 GDP C10H12N5O11P2 + 4 gly1_tRNA + 12 H+ + 12 Phosphate + 4 rib_70

12042. tl_term_b4168_9_rib1
   9 RF1_mono + 9 RF3_mono.GDP + 9 Rrf_mono + rib_70_elo2_b4168_9_cplx <-> tl_term_b4168_9_rib_cplx

12043. tl_term_b4168_9_rib2
   9 GTP C10H12N5O14P3 + 18 H2O + tl_term_b4168_9_rib_cplx -> 9 EF-G.GDP + 9 EF-Tu.GDP + 9 RF1_mono_inact + 9 RF3_mono.GDP_inact + 9 Rrf_mono_inact + 9 b4168 [aa] + b4168_mRNA_2 + 9 GDP C10H12N5O11P2 + 9 gly1_tRNA + 27 H+ + 27 Phosphate + 9 rib_70

12044. tl_term_b4168_9_rib_RF2_1
   9 RF2_mono + 9 RF3_mono.GDP + 9 Rrf_mono + rib_70_elo2_b4168_9_cplx <-> tl_term_b4168_9_rib_cplx2

12045. tl_term_b4168_9_rib_RF2_2
   9 GTP C10H12N5O14P3 + 18 H2O + tl_term_b4168_9_rib_cplx2 -> 9 EF-G.GDP + 9 EF-Tu.GDP + 9 RF2_mono_inact + 9 RF3_mono.GDP_inact + 9 Rrf_mono_inact + 9 b4168 [aa] + b4168_mRNA_2 + 9 GDP C10H12N5O11P2 + 9 gly1_tRNA + 27 H+ + 27 Phosphate + 9 rib_70

12046. tl_term_b4169_13_rib1
   13 RF1_mono + 13 RF3_mono.GDP + 13 Rrf_mono + rib_70_elo2_b4169_13_cplx <-> tl_term_b4169_13_rib_cplx

12047. tl_term_b4169_13_rib2
   13 GTP C10H12N5O14P3 + 26 H2O + tl_term_b4169_13_rib_cplx -> 13 EF-G.GDP + 13 EF-Tu.GDP + 13 RF1_mono_inact + 13 RF3_mono.GDP_inact + 13 Rrf_mono_inact + 13 asn1_tRNA + 13 b4169 [aa] + b4169_mRNA_2 + 13 GDP C10H12N5O11P2 + 39 H+ + 39 Phosphate + 13 rib_70

12048. b4169_CONV2
   b4169_mRNA_2 -> b4169_mRNA_1

12049. tl_term_b4169_13_rib_RF2_1
   13 RF2_mono + 13 RF3_mono.GDP + 13 Rrf_mono + rib_70_elo2_b4169_13_cplx <-> tl_term_b4169_13_rib_cplx2

12050. tl_term_b4169_13_rib_RF2_2
   13 GTP C10H12N5O14P3 + 26 H2O + tl_term_b4169_13_rib_cplx2 -> 13 EF-G.GDP + 13 EF-Tu.GDP + 13 RF2_mono_inact + 13 RF3_mono.GDP_inact + 13 Rrf_mono_inact + 13 asn1_tRNA + 13 b4169 [aa] + b4169_mRNA_2 + 13 GDP C10H12N5O11P2 + 39 H+ + 39 Phosphate + 13 rib_70

12051. tl_term_b4169_1_rib1
   RF1_mono + RF3_mono.GDP + Rrf_mono + rib_70_elo2_b4169_1_cplx <-> tl_term_b4169_1_rib_cplx

12052. tl_term_b4169_1_rib2
   GTP C10H12N5O14P3 + 2 H2O + tl_term_b4169_1_rib_cplx -> EF-G.GDP + EF-Tu.GDP + RF1_mono_inact + RF3_mono.GDP_inact + Rrf_mono_inact + asn1_tRNA + b4169 [aa] + b4169_mRNA_2 + GDP C10H12N5O11P2 + 3 H+ + 3 Phosphate + rib_70

12053. tl_term_b4169_1_rib_RF2_1
   RF2_mono + RF3_mono.GDP + Rrf_mono + rib_70_elo2_b4169_1_cplx <-> tl_term_b4169_1_rib_cplx2

12054. tl_term_b4169_1_rib_RF2_2
   GTP C10H12N5O14P3 + 2 H2O + tl_term_b4169_1_rib_cplx2 -> EF-G.GDP + EF-Tu.GDP + RF2_mono_inact + RF3_mono.GDP_inact + Rrf_mono_inact + asn1_tRNA + b4169 [aa] + b4169_mRNA_2 + GDP C10H12N5O11P2 + 3 H+ + 3 Phosphate + rib_70

12055. tl_term_b4169_26_rib1
   26 RF1_mono + 26 RF3_mono.GDP + 26 Rrf_mono + rib_70_elo2_b4169_26_cplx <-> tl_term_b4169_26_rib_cplx

12056. tl_term_b4169_26_rib2
   26 GTP C10H12N5O14P3 + 52 H2O + tl_term_b4169_26_rib_cplx -> 26 EF-G.GDP + 26 EF-Tu.GDP + 26 RF1_mono_inact + 26 RF3_mono.GDP_inact + 26 Rrf_mono_inact + 26 asn1_tRNA + 26 b4169 [aa] + b4169_mRNA_2 + 26 GDP C10H12N5O11P2 + 78 H+ + 78 Phosphate + 26 rib_70

12057. tl_term_b4169_26_rib_RF2_1
   26 RF2_mono + 26 RF3_mono.GDP + 26 Rrf_mono + rib_70_elo2_b4169_26_cplx <-> tl_term_b4169_26_rib_cplx2

12058. tl_term_b4169_26_rib_RF2_2
   26 GTP C10H12N5O14P3 + 52 H2O + tl_term_b4169_26_rib_cplx2 -> 26 EF-G.GDP + 26 EF-Tu.GDP + 26 RF2_mono_inact + 26 RF3_mono.GDP_inact + 26 Rrf_mono_inact + 26 asn1_tRNA + 26 b4169 [aa] + b4169_mRNA_2 + 26 GDP C10H12N5O11P2 + 78 H+ + 78 Phosphate + 26 rib_70

12059. tl_term_b4170_18_rib1
   18 RF1_mono + 18 RF3_mono.GDP + 18 Rrf_mono + rib_70_elo2_b4170_18_cplx <-> tl_term_b4170_18_rib_cplx

12060. tl_term_b4170_18_rib2
   18 GTP C10H12N5O14P3 + 36 H2O + tl_term_b4170_18_rib_cplx -> 18 EF-G.GDP + 18 EF-Tu.GDP + 18 RF1_mono_inact + 18 RF3_mono.GDP_inact + 18 Rrf_mono_inact + 18 b4170 [aa] + b4170_mRNA_2 + 18 GDP C10H12N5O11P2 + 18 glu1_tRNA + 54 H+ + 54 Phosphate + 18 rib_70

12061. b4170_CONV2
   b4170_mRNA_2 -> b4170_mRNA_1

12062. tl_term_b4170_1_rib1
   RF1_mono + RF3_mono.GDP + Rrf_mono + rib_70_elo2_b4170_1_cplx <-> tl_term_b4170_1_rib_cplx

12063. tl_term_b4170_1_rib2
   GTP C10H12N5O14P3 + 2 H2O + tl_term_b4170_1_rib_cplx -> EF-G.GDP + EF-Tu.GDP + RF1_mono_inact + RF3_mono.GDP_inact + Rrf_mono_inact + b4170 [aa] + b4170_mRNA_2 + GDP C10H12N5O11P2 + glu1_tRNA + 3 H+ + 3 Phosphate + rib_70

12064. tl_term_b4170_36_rib1
   36 RF1_mono + 36 RF3_mono.GDP + 36 Rrf_mono + rib_70_elo2_b4170_36_cplx <-> tl_term_b4170_36_rib_cplx

12065. tl_term_b4170_36_rib2
   36 GTP C10H12N5O14P3 + 72 H2O + tl_term_b4170_36_rib_cplx -> 36 EF-G.GDP + 36 EF-Tu.GDP + 36 RF1_mono_inact + 36 RF3_mono.GDP_inact + 36 Rrf_mono_inact + 36 b4170 [aa] + b4170_mRNA_2 + 36 GDP C10H12N5O11P2 + 36 glu1_tRNA + 108 H+ + 108 Phosphate + 36 rib_70

12066. tl_term_b4171_18_rib1
   18 RF1_mono + 18 RF3_mono.GDP + 18 Rrf_mono + rib_70_elo2_b4171_18_cplx <-> tl_term_b4171_18_rib_cplx

12067. tl_term_b4171_18_rib2
   18 GTP C10H12N5O14P3 + 36 H2O + tl_term_b4171_18_rib_cplx -> 18 EF-G.GDP + 18 EF-Tu.GDP + 18 RF1_mono_inact + 18 RF3_mono.GDP_inact + 18 Rrf_mono_inact + 18 b4171 [aa] + b4171_mRNA_2 + 18 GDP C10H12N5O11P2 + 18 gly1_tRNA + 54 H+ + 54 Phosphate + 18 rib_70

12068. b4171_CONV2
   b4171_mRNA_2 -> b4171_mRNA_1

12069. tl_term_b4171_1_rib1
   RF1_mono + RF3_mono.GDP + Rrf_mono + rib_70_elo2_b4171_1_cplx <-> tl_term_b4171_1_rib_cplx

12070. tl_term_b4171_1_rib2
   GTP C10H12N5O14P3 + 2 H2O + tl_term_b4171_1_rib_cplx -> EF-G.GDP + EF-Tu.GDP + RF1_mono_inact + RF3_mono.GDP_inact + Rrf_mono_inact + b4171 [aa] + b4171_mRNA_2 + GDP C10H12N5O11P2 + gly1_tRNA + 3 H+ + 3 Phosphate + rib_70

12071. tl_term_b4171_9_rib1
   9 RF1_mono + 9 RF3_mono.GDP + 9 Rrf_mono + rib_70_elo2_b4171_9_cplx <-> tl_term_b4171_9_rib_cplx

12072. tl_term_b4171_9_rib2
   9 GTP C10H12N5O14P3 + 18 H2O + tl_term_b4171_9_rib_cplx -> 9 EF-G.GDP + 9 EF-Tu.GDP + 9 RF1_mono_inact + 9 RF3_mono.GDP_inact + 9 Rrf_mono_inact + 9 b4171 [aa] + b4171_mRNA_2 + 9 GDP C10H12N5O11P2 + 9 gly1_tRNA + 27 H+ + 27 Phosphate + 9 rib_70

12073. tl_term_b4172_1_rib1
   RF1_mono + RF3_mono.GDP + Rrf_mono + rib_70_elo2_b4172_1_cplx <-> tl_term_b4172_1_rib_cplx

12074. tl_term_b4172_1_rib2
   GTP C10H12N5O14P3 + 2 H2O + tl_term_b4172_1_rib_cplx -> EF-G.GDP + EF-Tu.GDP + RF1_mono_inact + RF3_mono.GDP_inact + Rrf_mono_inact + b4172 [aa] + b4172_mRNA_2 + GDP C10H12N5O11P2 + glu1_tRNA + 3 H+ + 3 Phosphate + rib_70

12075. b4172_CONV2
   b4172_mRNA_2 -> b4172_mRNA_1

12076. tl_term_b4172_1_rib_RF2_1
   RF2_mono + RF3_mono.GDP + Rrf_mono + rib_70_elo2_b4172_1_cplx <-> tl_term_b4172_1_rib_cplx2

12077. tl_term_b4172_1_rib_RF2_2
   GTP C10H12N5O14P3 + 2 H2O + tl_term_b4172_1_rib_cplx2 -> EF-G.GDP + EF-Tu.GDP + RF2_mono_inact + RF3_mono.GDP_inact + Rrf_mono_inact + b4172 [aa] + b4172_mRNA_2 + GDP C10H12N5O11P2 + glu1_tRNA + 3 H+ + 3 Phosphate + rib_70

12078. tl_term_b4172_3_rib1
   3 RF1_mono + 3 RF3_mono.GDP + 3 Rrf_mono + rib_70_elo2_b4172_3_cplx <-> tl_term_b4172_3_rib_cplx

12079. tl_term_b4172_3_rib2
   3 GTP C10H12N5O14P3 + 6 H2O + tl_term_b4172_3_rib_cplx -> 3 EF-G.GDP + 3 EF-Tu.GDP + 3 RF1_mono_inact + 3 RF3_mono.GDP_inact + 3 Rrf_mono_inact + 3 b4172 [aa] + b4172_mRNA_2 + 3 GDP C10H12N5O11P2 + 3 glu1_tRNA + 9 H+ + 9 Phosphate + 3 rib_70

12080. tl_term_b4172_3_rib_RF2_1
   3 RF2_mono + 3 RF3_mono.GDP + 3 Rrf_mono + rib_70_elo2_b4172_3_cplx <-> tl_term_b4172_3_rib_cplx2

12081. tl_term_b4172_3_rib_RF2_2
   3 GTP C10H12N5O14P3 + 6 H2O + tl_term_b4172_3_rib_cplx2 -> 3 EF-G.GDP + 3 EF-Tu.GDP + 3 RF2_mono_inact + 3 RF3_mono.GDP_inact + 3 Rrf_mono_inact + 3 b4172 [aa] + b4172_mRNA_2 + 3 GDP C10H12N5O11P2 + 3 glu1_tRNA + 9 H+ + 9 Phosphate + 3 rib_70

12082. tl_term_b4172_6_rib1
   6 RF1_mono + 6 RF3_mono.GDP + 6 Rrf_mono + rib_70_elo2_b4172_6_cplx <-> tl_term_b4172_6_rib_cplx

12083. tl_term_b4172_6_rib2
   6 GTP C10H12N5O14P3 + 12 H2O + tl_term_b4172_6_rib_cplx -> 6 EF-G.GDP + 6 EF-Tu.GDP + 6 RF1_mono_inact + 6 RF3_mono.GDP_inact + 6 Rrf_mono_inact + 6 b4172 [aa] + b4172_mRNA_2 + 6 GDP C10H12N5O11P2 + 6 glu1_tRNA + 18 H+ + 18 Phosphate + 6 rib_70

12084. tl_term_b4172_6_rib_RF2_1
   6 RF2_mono + 6 RF3_mono.GDP + 6 Rrf_mono + rib_70_elo2_b4172_6_cplx <-> tl_term_b4172_6_rib_cplx2

12085. tl_term_b4172_6_rib_RF2_2
   6 GTP C10H12N5O14P3 + 12 H2O + tl_term_b4172_6_rib_cplx2 -> 6 EF-G.GDP + 6 EF-Tu.GDP + 6 RF2_mono_inact + 6 RF3_mono.GDP_inact + 6 Rrf_mono_inact + 6 b4172 [aa] + b4172_mRNA_2 + 6 GDP C10H12N5O11P2 + 6 glu1_tRNA + 18 H+ + 18 Phosphate + 6 rib_70

12086. tl_term_b4173_12_rib1
   12 RF1_mono + 12 RF3_mono.GDP + 12 Rrf_mono + rib_70_elo2_b4173_12_cplx <-> tl_term_b4173_12_rib_cplx

12087. tl_term_b4173_12_rib2
   12 GTP C10H12N5O14P3 + 24 H2O + tl_term_b4173_12_rib_cplx -> 12 EF-G.GDP + 12 EF-Tu.GDP + 12 RF1_mono_inact + 12 RF3_mono.GDP_inact + 12 Rrf_mono_inact + 12 b4173 [aa] + b4173_mRNA_2 + 12 GDP C10H12N5O11P2 + 36 H+ + 12 ile1_tRNA + 36 Phosphate + 12 rib_70

12088. b4173_CONV2
   b4173_mRNA_2 -> b4173_mRNA_1

12089. tl_term_b4173_12_rib_RF2_1
   12 RF2_mono + 12 RF3_mono.GDP + 12 Rrf_mono + rib_70_elo2_b4173_12_cplx <-> tl_term_b4173_12_rib_cplx2

12090. tl_term_b4173_12_rib_RF2_2
   12 GTP C10H12N5O14P3 + 24 H2O + tl_term_b4173_12_rib_cplx2 -> 12 EF-G.GDP + 12 EF-Tu.GDP + 12 RF2_mono_inact + 12 RF3_mono.GDP_inact + 12 Rrf_mono_inact + 12 b4173 [aa] + b4173_mRNA_2 + 12 GDP C10H12N5O11P2 + 36 H+ + 12 ile1_tRNA + 36 Phosphate + 12 rib_70